Path2Models BMID000000140859: Biosynthesis of vancomycin group antibiotics
Organism: Tannerella forsythia (strain ATCC 43037 / JCM 10827 / FDC 338)
1 reaction and 3 genes.
The model assigns no subsystems; reactions are grouped by the KEGG pathway of their KEGG reaction, so a group may be only a fragment of its pathway. Arrows are two-way because the pipeline did not curate directions.

reaction | equation | compartment | EC | gene rule | PMID
MNXR5009_i: dTDPglucose 4,6-hydro-lyase | H2O + dTDP-4-dehydro-6-deoxy-alpha-D-glucose <=> dTDP-alpha-D-glucose | intracellular | 4.2.1.46 | rfbB [BFO_2128] or BFO_RS09750 [BFO_2248] or MetaCyc_GHRQ_2123_MONOMER | -

Genes: rfbB, BFO_RS09750, MetaCyc_GHRQ_2123_MONOMER